BPE_RA2 (Devlin-Moyer/macaw): Pentose phosphate pathway
Organism: an organism or community that the file does not name
11 reactions and 26 genes.

1. D-Ribose 1,5-phosphomutase, EC 5.4.2.2, 5.4.2.7
   alpha-D-Ribose 1-phosphate ⇌ D-Ribose 5-phosphate  (system)
   Genes: BP3141 or BP1970

2. ATP:D-ribose-5-phosphate diphosphotransferase, EC 2.7.6.1
   ATP + D-Ribose 5-phosphate ⇌ AMP + 5-Phospho-alpha-D-ribose 1-diphosphate  (system)
   Genes: BP3125

3. D-ribose-5-phosphate aldose-ketose-isomerase, EC 5.3.1.6
   D-Ribose 5-phosphate ⇌ D-Ribulose 5-phosphate  (system)
   Genes: BP2339

4. D-Ribulose-5-phosphate 3-epimerase, EC 5.1.3.1
   D-Ribulose 5-phosphate ⇌ D-Xylulose 5-phosphate  (system)
   Genes: BP3266

5. sedoheptulose-7-phosphate:D-glyceraldehyde-3-phosphate glycolaldehyde transferase, EC 2.2.1.1
   D-Glyceraldehyde 3-phosphate + Sedoheptulose 7-phosphate ⇌ D-Ribose 5-phosphate + D-Xylulose 5-phosphate  (system)
   Genes: BP0999

6. beta-D-Fructose 6-phosphate:D-glyceraldehyde-3-phosphate glycolaldehyde transferase, EC 2.2.1.1
   D-Glyceraldehyde 3-phosphate + beta-D-Fructose 6-phosphate ⇌ D-Xylulose 5-phosphate + D-Erythrose 4-phosphate  (system)
   Genes: BP0999

7. sedoheptulose-7-phosphate:D-glyceraldehyde-3-phosphate glyceronetransferase, EC 2.2.1.2
   D-Glyceraldehyde 3-phosphate + Sedoheptulose 7-phosphate ⇌ D-Erythrose 4-phosphate + beta-D-Fructose 6-phosphate  (system)
   Genes: BP1451

8. beta-D-Glucose:NAD+ 1-oxoreductase, EC 1.1.1.47
   NAD+ + beta-D-Glucose ⇌ NADH + H+ + D-Glucono-1,5-lactone  (system)
   Genes: BP2441 or BP2554 or BP2854 or BP1128 or BP2841 or BP1785 or BP1672 or BP1668 or BP0859 or BP0229 or BP1923 or BP1163 or BP0464 or BP1222 or BP2454 or BP1645 or BP0466

9. beta-D-Glucose:NADP+ 1-oxoreductase, EC 1.1.1.47
   NADP+ + beta-D-Glucose ⇌ NADPH + H+ + D-Glucono-1,5-lactone  (system)
   Genes: BP2441 or BP2554 or BP2854 or BP1128 or BP2841 or BP1785 or BP1672 or BP1668 or BP0859 or BP0229 or BP1923 or BP1163 or BP0464 or BP1222 or BP2454 or BP1645 or BP0466

10. D-gluconate:NADP+ 2-oxidoreductase, EC 1.1.1.215
   NADP+ + D-Gluconic acid ⇌ NADPH + H+ + 2-Keto-D-gluconic acid  (system)
   Genes: BP3543

11. ATP:(R)-glycerate 2-phosphotransferase, EC 2.7.1.165
   ATP + D-Glycerate ⇌ ADP + 2-Phospho-D-glycerate  (system)
   Genes: BP3332